Lysine biosynthesis in Bacillus subtilis subsp. subtilis str. 168
Subsystem of Bacillus_subtilis_subsp._subtilis_str._168_SEED_model (yw595/SEED), a genome-scale metabolic model of Bacillus subtilis subsp. subtilis str. 168. It holds 4 reactions and 4 genes.
The model file names no subsystems; reactions are grouped by the subsystem or pathway that their identifiers have in BiGG, VMH, KEGG or MetaCyc, so a group may be only a fragment of its pathway.

- NADP + tetrahydrodipicolinate <-> NADPH + H+ + Dihydrodipicolinate in the cytosol. 2,3,4,5-Tetrahydrodipicolinate:NADP+ oxidoreductase (EC 1.3.1.26), encoded by peg.2253.
- H2O + N-acetyl-LL-2,6-diaminopimelate <-> Acetate + LL-2,6-Diaminopimelate in the cytosol. N6-Acetyl-LL-2,6-diaminoheptanedioate amidohydrolase (EC 3.5.1.47), encoded by dapE.
- LL-2,6-Diaminopimelate <-> meso-2,6-Diaminopimelate in the cytosol. LL-2,6-Diaminoheptanedioate 2-epimerase (EC 5.1.1.7), encoded by dapF.
- H+ + meso-2,6-Diaminopimelate -> CO2 + L-Lysine in the cytosol. meso-2,6-Diaminoheptanedioate carboxy-lyase (EC 4.1.1.20), encoded by peg.2343.

Genes: peg.2253, dapF, peg.2343, dapE